A KEGG organism pathway
Organism: Escherichia marmotae (Prokaryotes > Bacteria > Enterobacteria > Escherichia)
Genes are placed on KEGG's reference pathway by orthology. The organism may not use every step.

[Reaction sequence 1]
1. D-Fructose 6-phosphate => D-Glucosamine 6-phosphate. L-Glutamine + D-Fructose 6-phosphate <=> L-Glutamate + D-Glucosamine 6-phosphate (R00768, EC 2.6.1.16). Catalysed by glutamine---fructose-6-phosphate transaminase (isomerizing): glmS (C1192_16915).
2. D-Glucosamine 6-phosphate => alpha-D-Glucosamine 1-phosphate. alpha-D-Glucosamine 1-phosphate <=> D-Glucosamine 6-phosphate (R02060, EC 5.4.2.10). Catalysed by phosphoglucosamine mutase: C1192_13620.
3. alpha-D-Glucosamine 1-phosphate => N-Acetyl-alpha-D-glucosamine 1-phosphate. Acetyl-CoA + alpha-D-Glucosamine 1-phosphate <=> CoA + N-Acetyl-alpha-D-glucosamine 1-phosphate (R05332, EC 2.3.1.157). Catalysed by bifunctional UDP-N-acetylglucosamine pyrophosphorylase / glucosamine-1-phosphate N-acetyltransferase: glmU (C1192_16910).
4. N-Acetyl-alpha-D-glucosamine 1-phosphate => UDP-N-acetyl-alpha-D-glucosamine. UTP + N-Acetyl-alpha-D-glucosamine 1-phosphate <=> Diphosphate + UDP-N-acetyl-alpha-D-glucosamine (R00416, EC 2.7.7.23). Catalysed by bifunctional UDP-N-acetylglucosamine pyrophosphorylase / glucosamine-1-phosphate N-acetyltransferase: glmU.
5. UDP-N-acetyl-alpha-D-glucosamine => UDP-N-acetyl-3-(1-carboxyvinyl)-D-glucosamine. Phosphoenolpyruvate + UDP-N-acetyl-alpha-D-glucosamine <=> UDP-N-acetyl-3-(1-carboxyvinyl)-D-glucosamine + Orthophosphate (R00660, EC 2.5.1.7). Catalysed by UDP-N-acetylglucosamine 1-carboxyvinyltransferase: murA (C1192_13690).
6. UDP-N-acetyl-3-(1-carboxyvinyl)-D-glucosamine => UDP-N-acetylmuramate. UDP-N-acetylmuramate + NAD+ <=> UDP-N-acetyl-3-(1-carboxyvinyl)-D-glucosamine + NADH + H+ (R03191, EC 1.3.1.98). Catalysed by UDP-N-acetylmuramate dehydrogenase: murB (C1192_18120). Alternatively: UDP-N-acetylmuramate + NADP+ <=> UDP-N-acetyl-3-(1-carboxyvinyl)-D-glucosamine + NADPH + H+ (R03192, EC 1.3.1.98). Catalysed by UDP-N-acetylmuramate dehydrogenase: murB.

[Reaction sequence 2]
1. Sedoheptulose 7-phosphate <=> D-glycero-beta-D-manno-Heptose 7-phosphate (R05645, EC 5.3.1.28). Catalysed by D-sedoheptulose 7-phosphate isomerase: gmhA (C1192_11600).
2. D-glycero-beta-D-manno-Heptose 7-phosphate => D-glycero-beta-D-manno-Heptose 1,7-bisphosphate. ATP + D-glycero-beta-D-manno-Heptose 7-phosphate <=> ADP + D-glycero-beta-D-manno-Heptose 1,7-bisphosphate (R05646, EC 2.7.1.167). Catalysed by D-beta-D-heptose 7-phosphate kinase / D-beta-D-heptose 1-phosphate adenosyltransferase: C1192_20245.
3. D-glycero-beta-D-manno-Heptose 1,7-bisphosphate => D-glycero-beta-D-manno-Heptose 1-phosphate. D-glycero-beta-D-manno-Heptose 1,7-bisphosphate + H2O <=> D-glycero-beta-D-manno-Heptose 1-phosphate + Orthophosphate (R05647, EC 3.1.3.82). Catalysed by D-glycero-D-manno-heptose 1,7-bisphosphate phosphatase: C1192_11915.
4. D-glycero-beta-D-manno-Heptose 1-phosphate => ADP-D-glycero-beta-D-manno-heptose. ATP + D-glycero-beta-D-manno-Heptose 1-phosphate <=> Diphosphate + ADP-D-glycero-beta-D-manno-heptose (R05644, EC 2.7.7.70). Catalysed by D-beta-D-heptose 7-phosphate kinase / D-beta-D-heptose 1-phosphate adenosyltransferase: C1192_20245.
5. ADP-D-glycero-beta-D-manno-heptose <=> ADP-L-glycero-beta-D-manno-heptose (R05176, EC 5.1.3.20). Catalysed by ADP-L-glycero-D-manno-heptose 6-epimerase: C1192_17535.

[Reaction sequence 3]
1. D-Ribulose 5-phosphate => D-Arabinose 5-phosphate. D-Arabinose 5-phosphate <=> D-Ribulose 5-phosphate (R01530, EC 5.3.1.13). Catalysed by arabinose-5-phosphate isomerase: C1192_13730.
2. D-Arabinose 5-phosphate => 3-Deoxy-D-manno-octulosonate 8-phosphate. 3-Deoxy-D-manno-octulosonate 8-phosphate + Orthophosphate <=> Phosphoenolpyruvate + D-Arabinose 5-phosphate + H2O (R03254, EC 2.5.1.55). Catalysed by 2-dehydro-3-deoxyphosphooctonate aldolase (KDO 8-P synthase): C1192_06050.
3. 3-Deoxy-D-manno-octulosonate 8-phosphate => 3-Deoxy-D-manno-octulosonate. 3-Deoxy-D-manno-octulosonate 8-phosphate + H2O <=> 3-Deoxy-D-manno-octulosonate + Orthophosphate (R03350, EC 3.1.3.45). Catalysed by 3-deoxy-D-manno-octulosonate 8-phosphate phosphatase (KDO 8-P phosphatase): C1192_13735.
4. 3-Deoxy-D-manno-octulosonate => CMP-3-deoxy-D-manno-octulosonate. CTP + 3-Deoxy-D-manno-octulosonate <=> Diphosphate + CMP-3-deoxy-D-manno-octulosonate (R03351, EC 2.7.7.38). Catalysed by 3-deoxy-manno-octulosonate cytidylyltransferase (CMP-KDO synthetase): C1192_07625.

[Reaction sequence 4]
1. UDP-glucose => UDP-glucuronate. UDP-glucose + H2O + 2 NAD+ <=> UDP-glucuronate + 2 NADH + 2 H+ (R00286, EC 1.1.1.22). Catalysed by UDPglucose 6-dehydrogenase: C1192_01755.
2. UDP-glucuronate => UDP-L-Ara4O. UDP-glucuronate + NAD+ <=> UDP-L-Ara4O + CO2 + NADH + H+ (R07658, EC 1.1.1.305). Catalysed by UDP-4-amino-4-deoxy-L-arabinose formyltransferase / UDP-glucuronic acid dehydrogenase (UDP-4-keto-hexauronic acid decarboxylating): C1192_00610.
3. UDP-L-Ara4O => UDP-L-Ara4N. UDP-L-Ara4O + L-Glutamate <=> UDP-L-Ara4N + 2-Oxoglutarate (R07659, EC 2.6.1.87). Catalysed by UDP-4-amino-4-deoxy-L-arabinose-oxoglutarate aminotransferase: C1192_00620.
4. UDP-L-Ara4N => UDP-L-Ara4FN. 10-Formyltetrahydrofolate + UDP-L-Ara4N <=> Tetrahydrofolate + UDP-L-Ara4FN (R07660, EC 2.1.2.13). Catalysed by UDP-4-amino-4-deoxy-L-arabinose formyltransferase / UDP-glucuronic acid dehydrogenase (UDP-4-keto-hexauronic acid decarboxylating): C1192_00610.
5. UDP-L-Ara4FN => Undecaprenyl phosphate alpha-L-Ara4FN. UDP-L-Ara4FN + di-trans,poly-cis-Undecaprenyl phosphate <=> Undecaprenyl phosphate alpha-L-Ara4FN + UDP (R07661, EC 2.4.2.53). Catalysed by undecaprenyl-phosphate 4-deoxy-4-formamido-L-arabinose transferase: C1192_00615.
6. Undecaprenyl phosphate alpha-L-Ara4FN => Undecaprenyl phosphate alpha-L-Ara4N. Undecaprenyl phosphate alpha-L-Ara4FN + H2O <=> Undecaprenyl phosphate alpha-L-Ara4N + Formate (R07662, EC 3.5.1.-). Catalysed by undecaprenyl phosphate-alpha-L-ara4FN deformylase: C1192_00605.

[Reaction sequence 5]
1. D-Glucose 1-phosphate => dTDP-glucose. dTTP + D-Glucose 1-phosphate <=> Diphosphate + dTDP-glucose (R02328, EC 2.7.7.24). Catalysed by glucose-1-phosphate thymidylyltransferase: rfbA (C1192_16620).
2. dTDP-glucose => dTDP-4-oxo-6-deoxy-D-glucose. dTDP-glucose <=> dTDP-4-oxo-6-deoxy-D-glucose + H2O (R06513, EC 4.2.1.46). Catalysed by dTDP-glucose 4,6-dehydratase: C1192_16625.
3. dTDP-4-oxo-6-deoxy-D-glucose => dTDP-4-amino-4,6-dideoxy-D-galactose. dTDP-4-amino-4,6-dideoxy-D-galactose + 2-Oxoglutarate <=> dTDP-4-oxo-6-deoxy-D-glucose + L-Glutamate (R04438, EC 2.6.1.59). Catalysed by dTDP-4-amino-4,6-dideoxygalactose transaminase: C1192_16610.
4. dTDP-4-amino-4,6-dideoxy-D-galactose => dTDP-4-acetamido-4,6-dideoxy-alpha-D-galactose. Acetyl-CoA + dTDP-4-amino-4,6-dideoxy-D-galactose <=> CoA + dTDP-4-acetamido-4,6-dideoxy-alpha-D-galactose (R10142, EC 2.3.1.210). Catalysed by dTDP-4-amino-4,6-dideoxy-D-galactose acyltransferase: C1192_16615.

[Reaction sequence 6]
1. alpha-D-Glucose => alpha-D-Glucose 6-phosphate. ATP + alpha-D-Glucose <=> ADP + alpha-D-Glucose 6-phosphate (R01786, EC 2.7.1.2). Catalysed by glucokinase: C1192_23510.
2. alpha-D-Glucose 6-phosphate => D-Glucose 1-phosphate. D-Glucose 1-phosphate <=> alpha-D-Glucose 6-phosphate (R00959, EC 5.4.2.2). Catalysed by phosphoglucomutase: C1192_09270.
3. D-Glucose 1-phosphate => UDP-glucose. UTP + D-Glucose 1-phosphate <=> Diphosphate + UDP-glucose (R00289, EC 2.7.7.9). Catalysed by UTP--glucose-1-phosphate uridylyltransferase: C1192_01705, galU (C1192_05915).

[Reaction sequence 7]
1. D-Fructose 6-phosphate <=> D-Mannose 6-phosphate. D-Mannose 6-phosphate <=> D-Fructose 6-phosphate (R00772, EC 5.3.1.8). Catalysed by mannose-6-phosphate isomerase: C1192_04190.
2. D-Mannose 6-phosphate <=> D-Mannose 1-phosphate (R01818, EC 5.4.2.8). Catalysed by phosphomannomutase: C1192_01670.
3. D-Mannose 1-phosphate => GDP-mannose. GTP + D-Mannose 1-phosphate <=> Diphosphate + GDP-mannose (R00885, EC 2.7.7.13). Catalysed by mannose-1-phosphate guanylyltransferase: C1192_01665.

[Reaction sequence 8]
1. alpha-D-Galactose => alpha-D-Galactose 1-phosphate. ATP + alpha-D-Galactose <=> ADP + alpha-D-Galactose 1-phosphate (R01092, EC 2.7.1.6). Catalysed by galactokinase: C1192_08550.
2. alpha-D-Galactose 1-phosphate => UDP-alpha-D-galactose. UDP-glucose + alpha-D-Galactose 1-phosphate <=> D-Glucose 1-phosphate + UDP-alpha-D-galactose (R00955, EC 2.7.7.12). Catalysed by UDPglucose--hexose-1-phosphate uridylyltransferase: C1192_08545.

[Reaction sequence 9]
1. GDP-mannose => GDP-4-dehydro-6-deoxy-D-mannose. GDP-mannose <=> GDP-4-dehydro-6-deoxy-D-mannose + H2O (R00888, EC 4.2.1.47). Catalysed by GDPmannose 4,6-dehydratase: gmd (C1192_01645).
2. GDP-4-dehydro-6-deoxy-D-mannose => GDP-L-fucose. GDP-L-fucose + NADP+ <=> GDP-4-dehydro-6-deoxy-D-mannose + NADPH + H+ (R05692, EC 1.1.1.271). Catalysed by GDP-L-fucose synthase: C1192_01650.

[Reaction sequence 10]
1. UDP-N-acetyl-alpha-D-glucosamine <=> UDP-N-acetyl-D-mannosamine (R00420, EC 5.1.3.14). Catalysed by UDP-N-acetylglucosamine 2-epimerase (non-hydrolysing): C1192_16635.
2. UDP-N-acetyl-D-mannosamine => UDP-N-acetyl-D-mannosaminouronate. UDP-N-acetyl-D-mannosamine + 2 NAD+ + H2O <=> UDP-N-acetyl-D-mannosaminouronate + 2 NADH + 2 H+ (R03317, EC 1.1.1.336). Catalysed by UDP-N-acetyl-D-mannosaminuronic acid dehydrogenase: C1192_16630.

[Reaction sequence 11 (genes listed for only part of it)]
1. Sedoheptulose 7-phosphate <=> D-glycero-alpha-D-manno-Heptose 7-phosphate (R09769, EC 5.3.1.28). Catalysed by D-sedoheptulose 7-phosphate isomerase: gmhA.
2. D-glycero-alpha-D-manno-Heptose 7-phosphate => D-glycero-alpha-D-manno-Heptose 1,7-bisphosphate. Reaction R09770. No gene is listed for this step.
3. D-glycero-alpha-D-manno-Heptose 1,7-bisphosphate => D-glycero-alpha-D-manno-Heptose 1-phosphate. D-glycero-alpha-D-manno-Heptose 1,7-bisphosphate + H2O <=> D-glycero-alpha-D-manno-Heptose 1-phosphate + Orthophosphate (R09771, EC 3.1.3.83). Catalysed by D-glycero-D-manno-heptose 1,7-bisphosphate phosphatase: C1192_11915.
4. D-glycero-alpha-D-manno-Heptose 1-phosphate => GDP-D-glycero-alpha-D-manno-heptose. Reaction R09772. No gene is listed for this step.

[Further reactions]
1,6-Anhydro-N-acetyl-beta-muramate => N-Acetylmuramic acid 6-phosphate. ATP + 1,6-Anhydro-N-acetyl-beta-muramate + H2O <=> ADP + N-Acetylmuramic acid 6-phosphate (R12755, EC 2.7.1.170). Catalysed by anhydro-N-acetylmuramic acid kinase: C1192_04040.
N-Acetyl-D-glucosamine => N-Acetyl-D-glucosamine 6-phosphate. ATP + N-Acetyl-D-glucosamine <=> ADP + N-Acetyl-D-glucosamine 6-phosphate (R01201, EC 2.7.1.59). Catalysed by N-acetylglucosamine kinase: C1192_06640.
UDP-glucose <=> UDP-alpha-D-galactose (R00291, EC 5.1.3.2). Catalysed by UDP-glucose 4-epimerase: galE (C1192_01740), galE (C1192_08540).
D-Glucose 1-phosphate => ADP-glucose. ATP + D-Glucose 1-phosphate <=> Diphosphate + ADP-glucose (R00948, EC 2.7.7.27). Catalysed by glucose-1-phosphate adenylyltransferase: glgC (C1192_15075).
alpha-D-Glucose 6-phosphate <=> D-Fructose 6-phosphate (R13199, EC 5.3.1.9). Catalysed by glucose-6-phosphate isomerase: C1192_18450.
D-Fructose => D-Fructose 6-phosphate. ATP + D-Fructose <=> ADP + D-Fructose 6-phosphate (R00760, EC 2.7.1.4). Catalysed by fructokinase: C1192_10690.

This pathway is Biosynthesis of nucleotide sugars - Escherichia marmotae.
KEGG pathway ema01250
Class: Pathway map

[Modules complete in this genome]
CMP-KDO biosynthesis, ribulose-5P => CMP-KDO (M00063)
ADP-LDmanHep biosynthesis, sedoheptulose-7P => ADP-LDmanHep (M00064)
UDP-Glc biosynthesis, Glc => UDP-Glc (M00549)
Und-P-alpha-L-Ara4N biosynthesis, UDP-Glc => UDP-L-Ara4FN => Und-P-alpha-L-Ara4N (M00761)
UDP-Gal biosynthesis, Gal => UDP-Gal (M00554)
UDP-GlcNAc biosynthesis, prokaryotes, Fru-6P => UDP-GlcNAc (M00909)
UDP-MurNAc biosynthesis, Fru-6P => UDP-MurNAc (M00995)
GDP-L-Fuc biosynthesis, GDP-Man => GDP-L-Fuc (M01016)
UDP-ManNAcA biosynthesis, UDP-GlcNAc => UDP-ManNAcA (M01014)
dTDP-D-Fuc4NAc biosynthesis, Glc-1P => dTDP-D-Fuc4NAc (M01025)
GDP-Man biosynthesis, Fru-6P => GDP-Man (M01000)
